One subsystem of AGORA2 Staphylococcus hominis subsp hominis ZBW5, a genome-scale metabolic model of Staphylococcus hominis subsp hominis ZBW5, version 2.01: 13 reactions and 20 genes.

- 2 Acetyl-CoA <-> Acetoacetyl-CoA + Coenzyme A in the cytosol. Acetyl Coenzyme A C-Acetyltransferase (EC 2.3.1.9), encoded by (WP_017175074.1 or A11W_RS0109465 or A11W_RS0103355) or (A11W_RS0103355 or A11W_RS0109465 or WP_017176055.1). Rhea 21039; KEGG R00238; MetaNetX MNXR95194.
- chorismate + L-glutamine -> anthranilate + L-glutamate + proton + Pyruvate in the cytosol. anthranilate synthase (EC 4.1.3.27), encoded by 1185421.3.191_1.peg or 1185421.3.192_2.peg. MetaNetX MNXR32743.
- anthranilate + 5-Phospho-alpha-D-ribose 1-diphosphate -> Diphosphate + N-(5-Phospho-D-ribosyl)anthranilate in the cytosol. anthranilate phosphoribosyltransferase (EC 2.4.2.18), encoded by 1185421.3.193_5.peg. MetaNetX MNXR68365.
- N-(5-Phospho-D-ribosyl)anthranilate <-> 1-(2-Carboxyphenylamino)-1-deoxy-D-ribulose 5-phosphate in the cytosol. phosphoribosylanthranilate isomerase (EC 5.3.1.24), encoded by 1185421.3.195_6.peg. MetaNetX MNXR4422.
- 1-(2-Carboxyphenylamino)-1-deoxy-D-ribulose 5-phosphate + proton -> C-(3-Indolyl)-glycerol 3-phosphate + Carbon dioxide + Water in the cytosol. indole-3-glycerol-phosphate synthase (EC 4.1.1.48), encoded by 1185421.3.194_9.peg. MetaNetX MNXR3091.
- C-(3-Indolyl)-glycerol 3-phosphate + L-serine -> Glyceraldehyde 3-phosphate + Water + L-tryptophan in the cytosol. tryptophan synthase (indoleglycerol phosphate) (EC 4.2.1.20), encoded by 1185421.3.196_11.peg or 1185421.3.197_10.peg. MetaNetX MNXR7565.
- C-(3-Indolyl)-glycerol 3-phosphate <-> Glyceraldehyde 3-phosphate + Indole in the cytosol. (1S,2R)-1-C-(indol-3-yl)glycerol 3-phosphate (EC 4.2.1.20), encoded by (A11W_RS0100985 and A11W_RS0100990) or A11W_RS0110075. MetaNetX MNXR9546.
- Indole + L-serine -> Water + L-tryptophan in the cytosol. tryptophan synthase (indole) (EC 4.2.1.122, 4.2.1.20), encoded by (A11W_RS0100985 and A11W_RS0100990) or A11W_RS0110075.
- chorismate + Ammonium -> anthranilate + Water + proton + Pyruvate in the cytosol. anthranilate synthase 2 (EC 4.1.3.27), encoded by A11W_RS0100960 and A11W_RS0100965. MetaNetX MNXR81688.
- 5-(beta-Formylethyl)-4,6-dihydroxypicolinate + Water + Nicotinamide adenine dinucleotide phosphate <-> 5-(beta-Carboxyethyl)-4,6-dihydroxypicolinate + 2 proton + Nicotinamide adenine dinucleotide phosphate - reduced in the cytosol. 5-(2-Formylethyl)-4,6-dihydroxypicolinate: NADP+ Oxidoreductase, encoded by A11W_RS0101060 or WP_017174705.1.
- 5-(beta-Formylethyl)-4,6-dihydroxypicolinate + Water + Nicotinamide adenine dinucleotide <-> 5-(beta-Carboxyethyl)-4,6-dihydroxypicolinate + 2 proton + Nicotinamide adenine dinucleotide - reduced in the cytosol. 5-(2-Formylethyl)-4,6-dihydroxypicolinate: NAD+ Oxidoreductase, encoded by A11W_RS0101060 or WP_017174705.1.
- 2 3-hydroxyanthranilate + 4 O2 -> Cinnavalininate + 2 Hydrogen peroxide + 4 proton + 2 superoxide in the cytosol. Catalase (EC 1.11.1.6), encoded by A11W_RS0101210. KEGG R02670.
- cis,cis-2-amino-3-(3-oxoprop-1-enyl)but-2-enedioate + proton -> 2-aminomuconate 6-semialdehyde(1-) + Carbon dioxide in the cytosol. Picolinic Acid Decarboxylase (EC 4.1.1.45), encoded by WP_017176373.1. Rhea 16560; KEGG R04323; MetaNetX MNXR102410.

Genes: WP_017175074.1, A11W_RS0109465, A11W_RS0103355, WP_017176055.1, 1185421.3.193_5.peg, 1185421.3.191_1.peg, 1185421.3.192_2.peg, A11W_RS0100960, A11W_RS0100965, A11W_RS0101060, WP_017174705.1, A11W_RS0101210, 1185421.3.194_9.peg, WP_017176373.1, 1185421.3.195_6.peg, 1185421.3.196_11.peg, 1185421.3.197_10.peg, A11W_RS0100985, A11W_RS0100990, A11W_RS0110075

Subsystem: Tryptophan metabolism